One subsystem of halo_keggmodel_1 (Halo-GEM), a genome-scale metabolic model of an organism that the file does not name: 40 reactions and 78 genes.

reaction | equation | compartment | EC | gene rule | PMID
(S)-malate:NAD+ oxidoreductase (decarboxylating) | NAD+ + (S)-Malate <=> NADH + CO2 + Pyruvate + H+ | system | 1.1.1.38, 1.1.1.39 | g1183 or g1298 | -
pyruvate:thiamin diphosphate acetaldehydetransferase (decarboxylating) | Pyruvate + Thiamin diphosphate => CO2 + 2-(alpha-Hydroxyethyl)thiamine diphosphate | system | 1.2.4.1, 2.2.1.6, 4.1.1.1 | g1284 or g1140 or g1139 or g3364 or g1138 or g3362 or g3366 or g3363 or g1142 or g1141 or g1283 | -
2-(alpha-Hydroxyethyl)thiamine diphosphate:lipoamide | 2-(alpha-Hydroxyethyl)thiamine diphosphate + Enzyme N6-(lipoyl)lysine <=> Thiamin diphosphate + [Dihydrolipoyllysine-residue acetyltransferase] S-acetyldihydrolipoyllysine | system | 1.2.4.1 | g1140 or g1139 or g3364 or g1138 or g3362 or g3366 or g3363 or g1142 or g1141 | -
acetyl-CoA:enzyme N6-(dihydrolipoyl)lysine S-acetyltransferase | Acetyl-CoA + Enzyme N6-(dihydrolipoyl)lysine <=> CoA + [Dihydrolipoyllysine-residue acetyltransferase] S-acetyldihydrolipoyllysine | system | 2.3.1.12 | g3360 or g1137 | -
(S)-Lactate:ferricytochrome-c 2-oxidoreductase | 2 Ferricytochrome c + (S)-Lactate <=> Pyruvate + 2 H+ + 2 Ferrocytochrome c | system | 1.1.2.3 | g2000 or g3828 | -
ATP:pyruvate,water phosphotransferase | H2O + ATP + Pyruvate <=> Orthophosphate + AMP + Phosphoenolpyruvate | system | 2.7.9.2 | g3685 | -
ATP:pyruvate 2-O-phosphotransferase | ATP + Pyruvate <=> ADP + Phosphoenolpyruvate | system | 2.7.1.40 | g3400 or g1087 | -
ATP:pyruvate,phosphate phosphotransferase | ATP + Orthophosphate + Pyruvate <=> Diphosphate + AMP + Phosphoenolpyruvate | system | 2.7.9.1 | g3044 or g0605 | -
ATP:oxaloacetate carboxy-lyase (transphosphorylating;phosphoenolpyruvate-forming) | ATP + Oxaloacetate <=> ADP + CO2 + Phosphoenolpyruvate | system | 4.1.1.49 | g0618 | -
phosphate:oxaloacetate carboxy-lyase (adding phosphate;phosphoenolpyruvate-forming); | Orthophosphate + Oxaloacetate <=> H2O + CO2 + Phosphoenolpyruvate | system | 4.1.1.31 | g0270 | -
NTP:pyruvate O2-phosphotransferase | Pyruvate + Nucleoside triphosphate <=> Phosphoenolpyruvate + NDP | system | 2.7.1.40 | g3400 or g1087 | -
(S)-Malate:NADP+ oxidoreductase(oxaloacetate-decarboxylating) | NADP+ + (S)-Malate <=> NADPH + CO2 + Pyruvate + H+ | system | 1.1.1.40 | g1298 | -
oxaloacetate carboxy-lyase (pyruvate-forming) | Oxaloacetate <=> CO2 + Pyruvate | system | 1.1.1.38, 1.1.1.40, 4.1.1.3 | g2704 or g2705 or g2703 | -
Pyruvate:carbon-dioxide ligase (ADP-forming) | ATP + Pyruvate + HCO3- <=> ADP + Orthophosphate + Oxaloacetate | system | 6.4.1.1 | g2704 or g0079 | -
(S)-malate:NAD+ oxidoreductase | NAD+ + (S)-Malate <=> NADH + Oxaloacetate + H+ | system | 1.1.1.37, 1.1.1.299 | g0610 | -
(R)-Lactate:NAD+ oxidoreductase | NAD+ + (R)-Lactate <=> NADH + Pyruvate + H+ | system | 1.1.1.28 | g1776 | -
pyruvate:ferredoxin 2-oxidoreductase (CoA-acetylating) | CO2 + Acetyl-CoA + 2 H+ + 2 Reduced ferredoxin <=> CoA + Pyruvate + 2 Oxidized ferredoxin | system | 1.2.7.1, 1.2.7.11 | g0050 or g1223 or g1653 | -
acetaldehyde:NAD+ oxidoreductase (CoA-acetylating) | NAD+ + CoA + Acetaldehyde <=> NADH + Acetyl-CoA + H+ | system | 1.2.1.10 | g2371 | -
Acetyl-CoA hydrolase | H2O + Acetyl-CoA => CoA + Acetate | system | 3.1.2.1 | g1227 | -
acetate:CoA ligase (ADP-forming) | ATP + CoA + Acetate <=> ADP + Orthophosphate + Acetyl-CoA | system | 6.2.1.13 | g3843 | -
acetyl-CoA:phosphate acetyltransferase | Orthophosphate + Acetyl-CoA <=> CoA + Acetyl phosphate | system | 2.3.1.8 | g0105 or g2904 | -
ATP:acetate phosphotransferase | ATP + Acetate <=> ADP + Acetyl phosphate | system | 2.7.2.1, 2.7.2.15 | g2905 or g0103 | -
Acetyl phosphate phosphohydrolase | H2O + Acetyl phosphate => Orthophosphate + Acetate | system | 3.6.1.7 | g3900 | -
ATP:acetate adenylyltransferase | ATP + Acetate <=> Diphosphate + Acetyl adenylate | system | 6.2.1.1 | g3282 or g1128 | -
acetyl adenylate:CoA acetyltransferase | CoA + Acetyl adenylate <=> AMP + Acetyl-CoA | system | 6.2.1.1 | g3282 or g1128 | -
Acetyl-CoA:acetyl-CoA C-acetyltransferase | 2 Acetyl-CoA <=> CoA + Acetoacetyl-CoA | system | 2.3.1.9 | g2299 or g3280 or g3298 or g2206 | -
acetyl-CoA:glyoxylate C-acetyltransferase (thioester-hydrolysing, carboxymethyl-forming); | CoA + (S)-Malate <=> H2O + Acetyl-CoA + Glyoxylate | system | 2.3.3.9 | g1771 | -
acetyl-CoA:carbon-dioxide ligase (ADP-forming) | ATP + Acetyl-CoA + HCO3- <=> ADP + Orthophosphate + Malonyl-CoA | system | 6.4.1.2 | g0078 or g0255 or g0079 or g2476 or g3638 | -
acetyl-CoA:3-methyl-2-oxobutanoate C-acetyltransferase (thioester-hydrolysing, carboxymethyl-forming); | CoA + alpha-Isopropylmalate <=> H2O + Acetyl-CoA + 3-Methyl-2-oxobutanoic acid | system | 2.3.3.13 | g0444 or g1012 | -
Acetaldehyde:NAD+ oxidoreductase | H2O + NAD+ + Acetaldehyde <=> NADH + Acetate + H+ | system | 1.2.1.3, 1.2.1.5 | g1006 | -
Acetaldehyde:NADP+ oxidoreductase | H2O + NADP+ + Acetaldehyde <=> NADPH + Acetate + H+ | system | 1.2.1.4, 1.2.1.5, 1.2.1.- | g1068 or g1006 | -
(S)-malate hydro-lyase (fumarate-forming) | (S)-Malate <=> H2O + Fumarate | system | 4.2.1.2 | g3905 or g3660 | -
succinate:quinone oxidoreductase | Succinate + Quinone <=> Fumarate + Hydroquinone (C15603) | system | 1.3.5.1, 1.3.5.4 | g3029 or g0137 or g0136 or g3030 or g3027 or g3028 or g0134 or g0135 | -
(R)-S-Lactoylglutathione hydrolase | H2O + (R)-S-Lactoylglutathione => Glutathione + (R)-Lactate | system | 3.1.2.6 | g3774 | -
(R)-S-Lactoylglutathione methylglyoxal-lyase (isomerizing) | (R)-S-Lactoylglutathione <=> Glutathione + Methylglyoxal | system | 4.4.1.5 | g2491 or g2156 | -
(R)-Lactaldehyde:NAD+ oxidoreductase | NAD+ + (R)-Lactaldehyde <=> NADH + H+ + Methylglyoxal | system | 1.1.1.78, 1.1.1.79 | g3620 or g1049 | -
(R)-lactate hydro-lyase | (R)-Lactate <=> H2O + Methylglyoxal | system | 4.2.1.130 | g3128 | -
(R)-Lactate:ferricytochrome-c 2-oxidoreductase | 2 Ferricytochrome c + (R)-Lactate => Pyruvate + 2 H+ + 2 Ferrocytochrome c | system | 1.1.2.4 | g2638 or g1604 or g3204 or g3216 | -
enzyme N6-(dihydrolipoyl)lysine:NAD+ oxidoreductase | NAD+ + Enzyme N6-(dihydrolipoyl)lysine <=> NADH + H+ + Enzyme N6-(lipoyl)lysine | system | 1.8.1.4 | g3033 or g2494 | -
(S)-malate carboxy-lyase | (S)-Malate <=> CO2 + (S)-Lactate | system | 4.1.1.101 | g1298 | -

Genes: g1284, g1140, g1139, g3364, g1138, g3362, g3366, g3363, g1142, g1141, g1283, g2000, g3828, g2638, g1604, g3204, g3216, g3685, g3400, g1087, g3044, g0605, g1183, g1298, g2704, g2705, g2703, g1227, g2371, g3843, g0105, g2904, g3282, g1128, g2299, g3280, g3298, g2206, g2905, g0103, g3900, g0618, g0610, g0079, g0270, g1771, g1776, g1006, g1068, g0078, g0255, g2476, g3638, g3905, g3660, g0050, g1223, g1653, g0444, g1012, g3774, g3029, g0137, g0136, g3030, g3027, g3028, g0134, g0135, g3620, g1049, g2491, g2156, g3360, g1137, g3033, g2494, g3128

Subsystem: Pyruvate metabolism